One subsystem of AGORA2 Ruminococcus flavefaciens ATCC 19208, a genome-scale metabolic model of Ruminococcus flavefaciens ATCC 19208, version 2.01: 13 reactions and 9 genes.

- Glyceraldehyde 3-phosphate + H+ + Pyruvate → CO2 + 1-deoxy-D-xylulose 5-phosphate in the cytosol. 1-deoxy-D-xylulose 5-phosphate synthase (EC 4.1.3.37), encoded by g.210295.CDS.2569 or g.210295.CDS.1463.
- 1-deoxy-D-xylulose 5-phosphate + H+ + NADPH ⇌ 2-C-methyl-D-erythritol 4-phosphate + NADP+ in the cytosol. 1-deoxy-D-xylulose reductoisomerase, reversible (EC 1.1.1.267), encoded by g.210295.CDS.1448.
- 2-C-methyl-D-erythritol 4-phosphate + CTP + H+ → 4-(cytidine 5-diphospho)-2-C-methyl-D-erythritol + Diphosphate in the cytosol. 2-C-methyl-D-erythritol 4-phosphate cytidylyltransferase (EC 2.7.7.60), encoded by g.210295.CDS.1891 or g.210295.CDS.2615.
- 4-(cytidine 5-diphospho)-2-C-methyl-D-erythritol + ATP → 2-phospho-4-(cytidine 5-diphospho)-2-C-methyl-D-erythritol + ADP + H+ in the cytosol. 4-(cytidine 5-diphospho)-2-C-methyl-D-erythritol kinase (EC 2.7.1.148), encoded by g.210295.CDS.1395.
- 2-phospho-4-(cytidine 5-diphospho)-2-C-methyl-D-erythritol → 2-C-methyl-D-erythritol 2,4-cyclodiphosphate + CMP in the cytosol. 2-C-methyl-D-erythritol 2,4-cyclodiphosphate synthase (EC 4.6.1.12), encoded by g.210295.CDS.1511.
- 2-C-methyl-D-erythritol 2,4-cyclodiphosphate + NADH → 1-hydroxy-2-methyl-2-(E)-butenyl 4-diphosphate + H2O + NAD+ in the cytosol. 2C-methyl-D-erythritol 2,4 cyclodiphosphate dehydratase (EC 1.17.7.1), encoded by g.210295.CDS.1769.
- 1-hydroxy-2-methyl-2-(E)-butenyl 4-diphosphate + H+ + NADH → Dimethylallyl diphosphate + H2O + NAD+ in the cytosol. 1-hydroxy-2-methyl-2-(E)-butenyl 4-diphosphate reductase (dmpp) (EC 1.17.1.2), no gene assigned.
- 1-hydroxy-2-methyl-2-(E)-butenyl 4-diphosphate + H+ + NADH → H2O + Isopentenyl diphosphate + NAD+ in the cytosol. 1-hydroxy-2-methyl-2-(E)-butenyl 4-diphosphate reductase (ipdp) (EC 1.17.1.2), no gene assigned.
- 2-trans,6-trans,10-trans-geranylgeranyl diphosphate(3-) + Isopentenyl diphosphate → all-trans-Pentaprenyl diphosphate + Diphosphate in the cytosol. geranylgeranyltranstransferase (EC 2.5.1.81), encoded by g.210295.CDS.1697.
- Isopentenyl diphosphate + all-trans-Pentaprenyl diphosphate → all-trans-Hexaprenyl diphosphate + Diphosphate in the cytosol. trans-pentaprenyltranstransferase (EC 2.5.1.90), encoded by g.210295.CDS.1697.
- all-trans-Hexaprenyl diphosphate + Isopentenyl diphosphate → all-trans-Heptaprenyl diphosphate + Diphosphate in the cytosol. trans-hexaprenyltranstransferase (EC 2.5.1.30), encoded by unknown gene and g.210295.CDS.1697.
- all-trans-Heptaprenyl diphosphate + Isopentenyl diphosphate → all-trans-Octaprenyl diphosphate + Diphosphate in the cytosol. all-trans-Heptaprenyltransferase (EC 2.5.1.90), no gene assigned.
- Farnesyl diphosphate + 3 Isopentenyl diphosphate → all-trans-Hexaprenyl diphosphate + 3 Diphosphate in the cytosol. Hexaprenyl-pyrophosphate-synthase (EC 2.5.1.83), no gene assigned.

Subsystem: Terpenoid backbone biosynthesis